MetaCyc:L-tryptophan biosynthesis in an organism or community that the file does not name
Subsystem of Model Exported from COBRA Toolbox (emilpaulitz/PCM), a genome-scale metabolic model of an organism or community that the file does not name. It holds 6 reactions and 10 genes.

- Glutamine + Chorismate -> Pyruvate + Glutamate + H+, proton + Anthranilate in the chloroplast. Chorismate pyruvate-lyase (amino-accepting) (EC 4.1.3.27), encoded by (ATAre_2_2G28700 and At3g55870 and ATAre_2_5G56100) or (ATAre_2_2G28700 and ATAre_2_5G14480 and ATAre_2_5G56100). GPR curated from Uniprot stating that this enzyme is aheterotetramer, and a phylogenetic tree from an MSA of allgenes from KEGG associated to this reaction to find out whichof the genes not manually curated in Uniprot is an isoform ofwhich manually curated subunit.
- Indoleglycerol phosphate <-> 2 H+, proton + Glyceraldehyde 3-phosphate + Indole in the chloroplast. (1S,2R)-1-C-(indol-3-yl)glycerol 3-phosphate D-glyceraldehyde-3-phosphate-lyase (EC 4.2.1.20, 4.1.2.8), encoded by (ATAre_2_3G49800 and ATAre_2_4G33940) or (ATAre_2_3G49800 and ATAre_2_5G53070).
- 3 H+, proton + N-(5-Phospho-D-ribosyl)anthranilate -> 1-(2-Carboxyphenylamino)-1-deoxy-D-ribulose 5-phosphate in the chloroplast. N-(5-Phospho-beta-D-ribosyl)anthranilate ketol-isomerase (EC 5.3.1.24), encoded by ATAre_2_1G36060 or ATAre_2_5G14350.
- 1-(2-Carboxyphenylamino)-1-deoxy-D-ribulose 5-phosphate -> H2O, water + CO2, carbon dioxide + Indoleglycerol phosphate in the chloroplast. 1-(2-Carboxyphenylamino)-1-deoxy-D-ribulose-5-phosphate carboxy-lyase(cyclizing) (EC 4.1.1.48), no gene assigned.
- Serine + Indole -> H2O, water + L-Tryptophan in the chloroplast. L-serine hydro-lyase (adding indole; L-tryptophan-forming) (EC 4.2.1.20), encoded by (ATAre_2_3G49800 and ATAre_2_4G33940) or (ATAre_2_3G49800 and ATAre_2_5G53070).
- Diphosphate, Pyrophosphate + N-(5-Phospho-D-ribosyl)anthranilate <-> Anthranilate + 5-Phosphoribosyl 1-pyrophosphate in the chloroplast. N-(5-Phospho-D-ribosyl)anthranilate:pyrophosphate phosphoribosyl-transferase (EC 2.4.2.18), encoded by ATAre_2_5G25490.